A KEGG organism pathway
Organism: Aeromonas hydrophila pc104A (Prokaryotes > Bacteria > other Gammaproteobacteria > Aeromonas)
Derived from the reference map by orthology, which does not show that the pathway is active here.

Genes
  V429_11275: D-alanine--D-alanine ligase [K01921; EC 6.3.2.4]
  alr (V429_05630): alanine racemase [K01775; EC 5.1.1.1]
  alr (V429_13925): alanine racemase [K01775; EC 5.1.1.1]
  murF (V429_21500): UDP-N-acetylmuramoyl-tripeptide--D-alanyl-D-alanine ligase [K01929; EC 6.3.2.10]
  V429_21495: phospho-N-acetylmuramoyl-pentapeptide-transferase [K01000; EC 2.7.8.13]
  murG (V429_21480): UDP-diphospho-muramoylpentapeptide beta-N-acetylglucosaminyltransferase [K02563; EC 2.4.1.227]

The pathway described above: Vancomycin resistance - Aeromonas hydrophila pc104A
KEGG pathway ahp01502
Class: Human Diseases > Drug resistance: antimicrobial

Vancomycin (VCM) is a glycopeptide antibiotic agent that inhibits the synthesis of peptidolgycan in the production of bacterial cell walls. It is active in most Gram-positive bacteria and acts by binding to the D-Ala-D-Ala C-terminus of pentapeptide, thus blocking the addition of subunits to the peptidoglycan backbone. The resistance to VCM was first described among enterococci in the late 1980s in Europe. Subsequently, vancomycin-resistant enteococci (VRE) have been observed in many countries. The genes encoding resistance are carried on plasmids that can tranfer themselves from cell to cell and on tranponsons that can jump from plamids to the chromosome. Up to now, at least six resistance operon types are characterized, namely VanA, VanB, VanC, VanD, VanE and VanG. The VanA and VanB operons are detected on plasmids or in the chromosome, whereas the rest are found in the chromosome. In addition, Streptomyces, which is non-pathogenic, non-glycopeptide-producing actinomycete, also shows high-level resistance to VCM. In Streptomyces, novel genes (vanK and vanJ) are characterized with no counterparts found in the resistance clusters of pathogenic bacteria. The expression of vancomycin resistance pathway is induced by the VanS-VanR two component system, and D-Ala-D-Lac or D-Ala-D-Ser dipsipeptides are formed in place of D-Ala-D-Ala dipeptide. Thus, VCM cannot bind to pentadepsipeptide[D-Lac] or pentadepsipeptide[D-Ser]. The D-Ala-D-Lac variation shows high levels of resistance to VCM, especially in VanA type, wheras the D-Ala-D-Ser variation shows low levels of resistance. The modified pepidoglycan can interact with cross-linking enzymes (PBPs), thus cell wall is successfully formed.
